MetaCyc:cyanide detoxification I in an organism or community that the file does not name
Subsystem of Model Exported from COBRA Toolbox (emilpaulitz/PCM), a genome-scale metabolic model of an organism or community that the file does not name. It holds 3 reactions.

reaction | equation | compartment | EC | gene rule | PMID
R01267: L-asparagine hydro-lyase (3-cyanoalanine-forming) | H2O, water + 3-Cyano-L-alanine → L-Asparagine | chloroplast | - | - | -
R03524: L-cysteine hydrogen-sulfide-lyase (adding HCN) | Cysteine + Hydrogen cyanide → H+, proton + 3-Cyano-L-alanine + Hydrosulfide | chloroplast | - | - | -
R03524_REV: L-cysteine hydrogen-sulfide-lyase (adding HCN) (reversible) | H+, proton + 3-Cyano-L-alanine + Hydrosulfide → Cysteine + Hydrogen cyanide | chloroplast | - | - | -